One subsystem of EMBL GEMs Streptomyces rubidus CGMCC 4 2026, a genome-scale metabolic model of Streptomyces rubidus CGMCC 4 2026: 6 reactions and 7 genes.
The model file names no subsystems; reactions are grouped by the subsystem or pathway that their identifiers have in BiGG, VMH, KEGG or MetaCyc, so a group may be only a fragment of its pathway.

reaction | equation | compartment | EC | gene rule | PMID
Acetyl CoA C acyltransferase  decanoyl CoA | Acetyl-CoA + Decanoyl CoA ⇌ 3-Oxododecanoyl-CoA + CoA | cytosol | 2.3.1.16 | WP_075017772.1 | -
Acetyl CoA C acyltransferase  dodecanoyl CoA | Acetyl-CoA + Dodecanoyl CoA n C120CoA ⇌ 3-Oxotetradecanoyl-CoA + CoA | cytosol | - | WP_075017772.1 | -
Acyl CoA dehydrogenase  2 methylbutnoyl CoA | O2 + 2 2-Methylbutanoyl-CoA → 2 H2O + 2 Trans-2-Methylbut-2-enoyl-CoA | cytosol | 1.3.99.2 | WP_069463503.1 or WP_069463685.1 | -
Acyl CoA dehydrogenase  decanoyl CoA | NAD+ + Decanoyl CoA ⇌ Trans-Dec-2-enoyl-CoA + H+ + NADH | cytosol | 1.1.1, 1.3.99.3 | WP_069461654.1 or WP_069465003.1 | -
Acyl CoA dehydrogenase  dodecanoyl CoA | NAD+ + Dodecanoyl CoA n C120CoA ⇌ H+ + NADH + Trans Dodec 2 enoyl CoA | cytosol | - | WP_069461654.1 or WP_069465003.1 | -
B-ketoacyl synthetase (n-C14:0) | Acetyl-CoA + 17 H+ + 6 Malonyl-CoA + 12 NADPH → 6 CO2 + 7 CoA + 5 H2O + 12 NADP+ + Tetradecanoate (n-C14:0) | cytosol | 2.3.1.41 | WP_069463261.1 and WP_069464012.1 | -

Genes: WP_075017772.1, WP_069463503.1, WP_069463685.1, WP_069461654.1, WP_069465003.1, WP_069463261.1, WP_069464012.1

Subsystem: Lipids